metacyc:UMP biosynthesis II in Escherichia coli K-12
Subsystem of Escherichia coli str. K-12 substr. MG1655 (brsynth/rpExtractSink), a genome-scale metabolic model of Escherichia coli K-12. It holds 5 reactions and 7 genes.
The model file names no subsystems; reactions are grouped by the subsystem or pathway that their identifiers have in BiGG, VMH, KEGG or MetaCyc, so a group may be only a fragment of its pathway.

1. R1C260C6A, EC 2.4.2.10
   diphosphate + orotidine 5'-phosphate(3-) ⇌ orotate + 5-phospho-alpha-D-ribose 1-diphosphate  (cytoplasm)
   Genes: PYRE_ECOLI
   Rhea 10380, 10381; KEGG R01870; MetaNetX MNXR102231

2. R717C6589, EC 4.1.1.23
   H(+) + orotidine 5'-phosphate(3-) → CO2 + UMP  (cytoplasm)
   Genes: PYRF_ECOLI
   Rhea 11596, 11597; KEGG R00965; MetaNetX MNXR102190

3. R7386BAB0, EC 6.3.5.5
   H2O + 2 ATP + L-glutamine + hydrogencarbonate → 2 H(+) + carbamoyl phosphate + 2 ADP + L-glutamate + phosphate  (cytoplasm)
   Genes: CARA_ECOLI and CARB_ECOLI
   Rhea 18633, 18634; KEGG R00575; MetaNetX MNXR96485

4. R8B72B85E, EC 2.1.3.2
   carbamoyl phosphate + L-aspartate → H(+) + N-carbamoyl-L-aspartate(2-) + phosphate  (cytoplasm)
   Genes: PYRB_ECOLI and PYRI_ECOLI
   Rhea 20013, 20014; KEGG R01397; MetaNetX MNXR96080

5. R34D3BC42, EC 3.5.2.3
   H(+) + N-carbamoyl-L-aspartate(2-) ⇌ H2O + (S)-dihydroorotate  (cytoplasm)
   Genes: PYRC_ECOLI
   Rhea 24296, 24297; KEGG R01993; MetaNetX MNXR97428

Genes: PYRE_ECOLI, PYRC_ECOLI, PYRF_ECOLI, CARA_ECOLI, CARB_ECOLI, PYRB_ECOLI, PYRI_ECOLI